Autophagy - other in Saccharomyces cerevisiae S288C
Subsystem of The Consensus Genome-Scale Metabolic Model of Yeast (ankueken/concordant_complexes), a genome-scale metabolic model of Saccharomyces cerevisiae S288C. It holds 8 reactions and 2 genes.

- H+ + 1-phosphatidyl-1D-myo-inositol (1-16:0, 2-16:1) + ATP => ADP + 1-phosphatidyl-1D-myo-inositol 3-phosphate (1-16:0, 2-16:1) in the vacuolar membrane. phosphatidylinositol 3-kinase (1-16:0, 2-16:1), vacuolar membrane, encoded by VPS15 and VPS34. NOTES: model.S(1658,1536) curated (PR #222)
- H+ + ATP + 1-phosphatidyl-1D-myo-inositol (1-16:1, 2-16:1) => ADP + 1-phosphatidyl-1D-myo-inositol 3-phosphate (1-16:1, 2-16:1) in the vacuolar membrane. phosphatidylinositol 3-kinase (1-16:1, 2-16:1), vacuolar membrane, encoded by VPS15 and VPS34. NOTES: model.S(1658,1537) curated (PR #222)
- H+ + ATP + 1-phosphatidyl-1D-myo-inositol (1-18:0, 2-16:1) => ADP + 1-phosphatidyl-1D-myo-inositol 3-phosphate (1-18:0, 2-16:1) in the vacuolar membrane. phosphatidylinositol 3-kinase (1-18:0, 2-16:1), vacuolar membrane, encoded by VPS15 and VPS34. NOTES: model.S(1658,1538) curated (PR #222)
- H+ + ATP + 1-phosphatidyl-1D-myo-inositol (1-18:1, 2-16:1) => ADP + 1-phosphatidyl-1D-myo-inositol 3-phosphate (1-18:1, 2-16:1) in the vacuolar membrane. phosphatidylinositol 3-kinase (1-18:1, 2-16:1), vacuolar membrane, encoded by VPS15 and VPS34. NOTES: model.S(1658,1539) curated (PR #222)
- H+ + ATP + 1-phosphatidyl-1D-myo-inositol (1-16:0, 2-18:1) => ADP + 1-phosphatidyl-1D-myo-inositol 3-phosphate (1-16:0, 2-18:1) in the vacuolar membrane. phosphatidylinositol 3-kinase (1-16:0, 2-18:1), vacuolar membrane, encoded by VPS15 and VPS34. NOTES: model.S(1658,1540) curated (PR #222)
- H+ + ATP + 1-phosphatidyl-1D-myo-inositol (1-16:1, 2-18:1) => ADP + 1-phosphatidyl-1D-myo-inositol 3-phosphate (1-16:1, 2-18:1) in the vacuolar membrane. phosphatidylinositol 3-kinase (1-16:1, 2-18:1), vacuolar membrane, encoded by VPS15 and VPS34. NOTES: model.S(1658,1541) curated (PR #222)
- H+ + ATP + 1-phosphatidyl-1D-myo-inositol (1-18:0, 2-18:1) => ADP + 1-phosphatidyl-1D-myo-inositol 3-phosphate (1-18:0, 2-18:1) in the vacuolar membrane. phosphatidylinositol 3-kinase (1-18:0, 2-18:1), vacuolar membrane, encoded by VPS15 and VPS34. NOTES: model.S(1658,1542) curated (PR #222)
- H+ + ATP + 1-phosphatidyl-1D-myo-inositol (1-18:1, 2-18:1) => ADP + 1-phosphatidyl-1D-myo-inositol 3-phosphate (1-18:1, 2-18:1) in the vacuolar membrane. phosphatidylinositol 3-kinase (1-18:1, 2-18:1), vacuolar membrane, encoded by VPS15 and VPS34. NOTES: model.S(1658,1543) curated (PR #222)

Genes: VPS15, VPS34